Lactobacillus collinoides DSM 20515 = JCM 1123 (Tjmoutinho/Lactobacillus): Methane metabolism
Organism: Secundilactobacillus collinoides DSM 20515 = JCM 1123
3 reactions and 5 genes.
The model file names no subsystems; reactions are grouped by the subsystem or pathway that their identifiers have in BiGG, VMH, KEGG or MetaCyc, so a group may be only a fragment of its pathway.

1. (2R)-O-phospho-3-sulfolactate sulfo-lyase (rxn07307_c), EC 4.4.1.19
   Phosphoenolpyruvate + Sulfite => (2R)-Phosphosulfolactate  (cytosol)
   Genes: 1423733_._3_._peg_._2354

2. D-arabino-hex-3-ulose-6-phosphate isomerase (rxn03644_c), EC 5.3.1.27
   D-arabino-6-Phospho-hex-3-ulose <=> D-fructose-6-phosphate  (cytosol)
   Genes: 1423733_._3_._peg_._1981

3. ATP:D-fructose-6-phosphate 1-phosphotransferase (rxn00545_c), EC 2.7.1.11
   ATP + D-fructose-6-phosphate <=> ADP + H+ + D-fructose-1,6-bisphosphate  (cytosol)
   Genes: 1423733_._3_._peg_._3325 or 1423733_._3_._peg_._3326 or 1423733_._3_._peg_._4261